Cardiolipin Biosynthesis CL(11:0/14:0/i-22:0/25:0) (PW260496)

Organism: Mus musculus
Category: Metabolic
Propagated by homology from PW185996

Summary:
Cardiolipin (CL) is an important component of the inner mitochondrial membrane where it constitutes about 20% of the total lipid composition. It is essential for the optimal function of numerous enzymes that are involved in mitochondrial energy metabolism (Wikipedia). Cardiolipin biosynthesis occurs mainly in the mitochondria, but there also exists an alternative synthesis route for CDP-diacylglycerol that takes place in the endoplasmic reticulum. This second route may supplement this pathway. All membrane-localized enzymes are coloured dark green in the image. First, dihydroxyacetone phosphate (or glycerone phosphate) from glycolysis is used by the cytosolic enzyme glycerol-3-phosphate dehydrogenase [NAD(+)] to synthesize sn-glycerol 3-phosphate. Second, the mitochondrial outer membrane enzyme glycerol-3-phosphate acyltransferase esterifies an acyl-group to the sn-1 position of sn-glycerol 3-phosphate to form 1-acyl-sn-glycerol 3-phosphate (lysophosphatidic acid or LPA). Third, the enzyme 1-acyl-sn-glycerol-3-phosphate acyltransferase converts LPA into phosphatidic acid (PA or 1,2-diacyl-sn-glycerol 3-phosphate) by esterifying an acyl-group to the sn-2 position of the glycerol backbone. PA is then transferred to the inner mitochondrial membrane to continue cardiolipin synthesis. Fourth, magnesium-dependent phosphatidate cytidylyltransferase catalyzes the conversion of PA into CDP-diacylglycerol. Fifth, CDP-diacylglycerol--glycerol-3-phosphate 3-phosphatidyltransferase synthesizes phosphatidylglycerophosphate (PGP). Sixth, phosphatidylglycerophosphatase and protein-tyrosine phosphatase dephosphorylates PGP to form phosphatidylglycerol (PG). Last, cardiolipin synthase catalyzes the synthesis of cardiolipin by transferring a phosphatidyl group from a second CDP-diacylglycerol to PG. It requires a divalent metal cation cofactor.